Lysine metabolism in an organism or community that the file does not name
Subsystem of SRR9274929.asm1 (Gibbons-Lab/2021_microbiome_course_data), a genome-scale metabolic model of an organism or community that the file does not name. It holds 3 reactions and 4 genes.
The model file names no subsystems; reactions are grouped by the subsystem or pathway that their identifiers have in BiGG, VMH, KEGG or MetaCyc, so a group may be only a fragment of its pathway.

1. L-aminoadipate-semialdehyde dehydrogenase (NADH), EC 1.2.1.31
   L 2 Aminoadipate 6 semialdehyde + H2O + Nicotinamide adenine dinucleotide => L 2 Aminoadipate + 2 H+ + Nicotinamide adenine dinucleotide - reduced  (cytosol)

2. 2 aminoadipate transaminase, EC 2.6.1.39
   2 Oxoadipate + L-Glutamate <=> L 2 Aminoadipate + 2-Oxoglutarate  (cytosol)
   Genes: k141_1257_14 or k141_1512_66 or k141_603_5

3. Glutaryl-CoA synthetase, EC 6.2.1.6
   ATP + Coenzyme A + Glutarate => ADP + Glutaryl-CoA mitochondria + Phosphate  (cytosol)
   Genes: k141_1652_6